Organism: Bos taurus
Category: Metabolic
Propagated by homology from PW042687

Reactions among these elements
1. Dihydroxyacetone phosphate + NADH => Glycerol 3-phosphate + NAD; enzyme: Glycerol-3-phosphate dehydrogenase [NAD(+)], cytoplasmic (GPD1)
2. Isodocosanoyl-CoA + Glycerol 3-phosphate => Coenzyme A + LysoPA(i-22:0/0:0); enzyme: Glycerol-3-phosphate acyltransferase (GNPAT)
3. LysoPA(i-22:0/0:0) + Stearoyl-CoA => Coenzyme A + PA(i-22:0/18:0); enzyme: 1-Acyl-sn-glycerol-3-phosphate acyltransferase (AGPAT1)
4. PA(i-22:0/18:0) + Water => DG(i-22:0/18:0/0:0) + Phosphate; enzyme: Phosphatidate phosphatase
5. DG(i-22:0/18:0/0:0) + Lauroyl-CoA => TG(i-22:0/18:0/12:0) + Coenzyme A; enzyme: Diacylglycerol O-acyltransferase

Proteins
Glycerol-3-phosphate dehydrogenase [NAD(+)], cytoplasmic (GPD1, Q5EA88)

Metabolites
Coenzyme A; DG(i-22:0/18:0/0:0); Dihydroxyacetone phosphate; Glycerol 3-phosphate; Hydrogen Ion; Isodocosanoyl-CoA; Lauroyl-CoA; LysoPA(i-22:0/0:0); NAD; NADH; PA(i-22:0/18:0); Phosphate; Stearoyl-CoA; TG(i-22:0/18:0/12:0); Water

Description
A triglyceride (TG, triacylglycerol, TAG, or triacylglyceride) is an ester derived from glycerol and three fatty acids. Triglycerides are the main constituents of body fat in humans and other animals, as well as vegetable fat. They are also present in the blood to enable the bidirectional transference of adipose fat and blood glucose from the liver, and are a major component of human skin oils. (Wikipedia) De novo biosynthesis of triglycerides is also known as the phosphatidic acid pathway, and it is mainly associated with the liver and adipose tissue. All membrane-localized enzymes are coloured dark green in the image. First, dihydroxyacetone phosphate (or glycerone phosphate) from glycolysis is used by the cytosolic enzyme glycerol-3-phosphate dehydrogenase [NAD(+)] to synthesize sn-glycerol 3-phosphate. Second, the mitochondrial outer membrane enzyme glycerol-3-phosphate acyltransferase esterifies an acyl-group to the sn-1 position of sn-glycerol 3-phosphate to form 1-acyl-sn-glycerol 3-phosphate (lysophosphatidic acid or LPA). The next three steps are localized to the endoplasmic reticulum membrane. The enzyme 1-acyl-sn-glycerol-3-phosphate acyltransferase converts LPA into phosphatidic acid (1,2-diacyl-sn-glycerol 3-phosphate) by esterifying an acyl-group to the sn-2 position of the glycerol backbone. Next, magnesium-dependent phosphatidate phosphatase catalyzes the conversion of phosphatidic acid into diacylglycerol. Last, the enzyme diacylglycerol O-acyltransferase synthesizes triacylglycerol from diacylglycerol and a fatty acyl-CoA.

Pathway: De Novo Triacylglycerol Biosynthesis TG(i-22:0/18:0/12:0) (PW166819)